thymine degradation in an organism that the file does not name
Subsystem of Halo_GEM_v1 (Halo-GEM), a genome-scale metabolic model of an organism that the file does not name. It holds 3 reactions and 4 genes.

- 5,6-dihydrothymine + H2O <=> 3-(carbamoylamino)-2-methylpropanoate + H+ in the cytosol. dihydrothymine amidohydrolase;dihydrothyminidase;dihydrothymine hydrolase (EC 3.5.2.2), encoded by TD01GL003345.
- 3-(carbamoylamino)-2-methylpropanoate + 2 H+ + H2O => ammonium + CO2 + (R)-3-amino-2-methylpropanoate in the cytosol. 3-amino-isobutyrate synthase;beta-ureidopropionase;3-ureido-isobutyrate amidohydrolase (EC 3.5.1.6), encoded by TD01GL003344.
- 5,6-dihydrothymine + NADP+ <=> NADPH + H+ + thymine in the cytosol. dihydrothymine dehydrogenase (EC 1.3.1.2), encoded by TD01GL003346 or TD01GL003347.

Genes: TD01GL003345, TD01GL003344, TD01GL003346, TD01GL003347